EMBL GEMs Corynebacterium variabile DSM 44702: Central Metabolism
Organism: Corynebacterium variabile DSM 44702
3 reactions and 6 genes.
The model file names no subsystems; reactions are grouped by the subsystem or pathway that their identifiers have in BiGG, VMH, KEGG or MetaCyc, so a group may be only a fragment of its pathway.

1. Isobutyryl-CoA mutase, EC 5.4.99.13
   Butanoyl-CoA ⇌ Isobutyryl-CoA  (cytosol)

2. 3-oxoacid CoA-transferase (Succinyl-CoA: acetoacetate), EC 2.8.3.5
   Acetoacetate + Succinyl-CoA → Acetoacetyl-CoA + Succinate  (cytosol)
   Genes: CVA01_RS01375 [WP_014010592_1] or (CVA01_RS01375 [WP_014010592_1] and WP_014010593.1) or (CVA01_RS01375 [WP_014010592_1] and WP_081465739.1)

3. Fumarate reductase / succinate dehydrogenase (irreversible) (periplasmic, membrane potential dissipating)
   Menaquinone 8 [cytosol] + Succinate [cytosol] + 2 H+ [periplasm] → Fumarate [cytosol] + 2 H+ [cytosol] + Menaquinol 8 [cytosol]
   Genes: WP_014011250.1 and WP_014011251.1 and WP_014011252.1